Cardiolipin Biosynthesis CL(i-12:0/a-13:0/a-13:0/22:0) (SMP0350634)

Organism: Homo sapiens
Category: Metabolite Pathway / Metabolic

Reactions among these elements:
1. Dihydroxyacetone phosphate + NADH => Glycerol 3-phosphate + NAD; enzyme: Glycerol-3-phosphate dehydrogenase [NAD(+)], cytoplasmic (GPD1)
2. Isododecanoyl-CoA + Glycerol 3-phosphate => Coenzyme A + LysoPA(i-12:0/0:0); enzyme: Glycerol-3-phosphate acyltransferase (GPAM)
3. LysoPA(i-12:0/0:0) + Anteisotridecanoyl-CoA => PA(i-12:0/a-13:0) + Coenzyme A; enzyme: 1-Acyl-sn-glycerol-3-phosphate acyltransferase epsilon (AGPAT5)
4. Cytidine triphosphate + PA(i-12:0/a-13:0) => Pyrophosphate + CDP-DG(i-12:0/a-13:0); enzyme: Phosphatidate cytidylyltransferase 2 (CDS2)
5. CDP-DG(i-12:0/a-13:0) + Glycerol 3-phosphate => PGP(i-12:0/a-13:0) + Cytidine monophosphate; enzyme: CDP-diacylglycerol--glycerol-3-phosphate 3-phosphatidyltransferase, mitochondrial (PGS1)

Proteins:
Glycerol-3-phosphate dehydrogenase [NAD(+)], cytoplasmic (GPD1, P21695); 1-Acyl-sn-glycerol-3-phosphate acyltransferase epsilon (AGPAT5, Q9NUQ2); Phosphatidate cytidylyltransferase 2 (CDS2, O95674); CDP-diacylglycerol--glycerol-3-phosphate 3-phosphatidyltransferase, mitochondrial (PGS1, Q32NB8); Phosphatidylglycerophosphatase and protein-tyrosine phosphatase 1 (PTPMT1, Q8WUK0); Cardiolipin synthase (CRLS1, Q9UJA2); Glycerol-3-phosphate acyltransferase

Genes in the diagram:
GPAM

Metabolites:
Anteisotridecanoyl-CoA; CDP-DG(i-12:0/a-13:0); Coenzyme A; Cytidine monophosphate; Cytidine triphosphate; Dihydroxyacetone phosphate; Glycerol 3-phosphate; Hydrogen Ion; Isododecanoyl-CoA; LysoPA(i-12:0/0:0); NAD; NADH; PA(i-12:0/a-13:0); PG(16:0/16:0); PGP(i-12:0/a-13:0); Phosphate; Pyrophosphate; Water

Description:
Cardiolipin (CL) is an important component of the inner mitochondrial membrane where it constitutes about 20% of the total lipid composition. It is essential for the optimal function of numerous enzymes that are involved in mitochondrial energy metabolism (Wikipedia). Cardiolipin biosynthesis occurs mainly in the mitochondria, but there also exists an alternative synthesis route for CDP-diacylglycerol that takes place in the endoplasmic reticulum. This second route may supplement this pathway. All membrane-localized enzymes are coloured dark green in the image. First, dihydroxyacetone phosphate (or glycerone phosphate) from glycolysis is used by the cytosolic enzyme glycerol-3-phosphate dehydrogenase [NAD(+)] to synthesize sn-glycerol 3-phosphate. Second, the mitochondrial outer membrane enzyme glycerol-3-phosphate acyltransferase esterifies an acyl-group to the sn-1 position of sn-glycerol 3-phosphate to form 1-acyl-sn-glycerol 3-phosphate (lysophosphatidic acid or LPA). Third, the enzyme 1-acyl-sn-glycerol-3-phosphate acyltransferase converts LPA into phosphatidic acid (PA or 1,2-diacyl-sn-glycerol 3-phosphate) by esterifying an acyl-group to the sn-2 position of the glycerol backbone. PA is then transferred to the inner mitochondrial membrane to continue cardiolipin synthesis. Fourth, magnesium-dependent phosphatidate cytidylyltransferase catalyzes the conversion of PA into CDP-diacylglycerol. Fifth, CDP-diacylglycerol--glycerol-3-phosphate 3-phosphatidyltransferase synthesizes phosphatidylglycerophosphate (PGP). Sixth, phosphatidylglycerophosphatase and protein-tyrosine phosphatase dephosphorylates PGP to form phosphatidylglycerol (PG). Last, cardiolipin synthase catalyzes the synthesis of cardiolipin by transferring a phosphatidyl group from a second CDP-diacylglycerol to PG. It requires a divalent metal cation cofactor.

References:
PMID 16678169, PMID 21173190, PMID 22409430, PMID 18238778, PMID 16460752, PMID 24549054, PMID 7772607, PMID 14702039, PMID 17974005